KBase model GCF_000025265.1: Methane metabolism
Organism: Conexibacter woesei DSM 14684
4 reactions and 6 genes.
The model file names no subsystems; reactions are grouped by the subsystem or pathway that their identifiers have in BiGG, VMH, KEGG or MetaCyc, so a group may be only a fragment of its pathway.

1. (2R)-O-phospho-3-sulfolactate sulfo-lyase, EC 4.4.1.19
   Phosphoenolpyruvate + Sulfite -> (2R)-Phosphosulfolactate  (cytosol)
   Genes: CWOE_RS00450

2. ATP:D-fructose-6-phosphate 1-phosphotransferase, EC 2.7.1.11
   ATP + D-fructose-6-phosphate <-> ADP + H+ + D-fructose-1,6-bisphosphate  (cytosol)
   Genes: CWOE_RS14275

3. D-Fructose-1,6-bisphosphate 1-phosphohydrolase, EC 3.1.3.11
   H2O + D-fructose-1,6-bisphosphate -> Phosphate + D-fructose-6-phosphate  (cytosol)
   Genes: CWOE_RS23545

4. D-fructose-1,6-bisphosphate D-glyceraldehyde-3-phosphate-lyase (glycerone-phosphate-forming), EC 4.1.2.13
   D-fructose-1,6-bisphosphate <-> Glycerone-phosphate + Glyceraldehyde3-phosphate  (cytosol)
   Genes: (CWOE_RS15590 and CWOE_RS07285) or CWOE_RS01820